# Microbial metabolism in diverse environments - Arthrobacter gengyunqii (part 1 of 2)
KEGG pathway ageg01120
Organism: Arthrobacter gengyunqii (Prokaryotes > Bacteria > Actinomycetota > Arthrobacter)
Projected from a reference pathway through KEGG orthologs, so not all of it need apply to this organism.
Class: Pathway map

Pentose phosphate pathway (Pentose phosphate cycle) (module M00004, complete in this genome)
Step 1: beta-D-Glucose 6-phosphate <=> D-Glucono-1,5-lactone 6-phosphate. beta-D-Glucose 6-phosphate + NADP+ <=> D-Glucono-1,5-lactone 6-phosphate + NADPH + H+ (R02736, EC 1.1.1.363, 1.1.1.49). Catalysed by glucose-6-phosphate 1-dehydrogenase: zwf (MUG94_09070), MUG94_11160. Alternatively: beta-D-Glucose 6-phosphate + NAD+ <=> D-Glucono-1,5-lactone 6-phosphate + NADH + H+ (R10907, EC 1.1.1.363). Catalysed by glucose-6-phosphate 1-dehydrogenase: zwf, MUG94_11160.
Step 2: D-Glucono-1,5-lactone 6-phosphate <=> 6-Phospho-D-gluconate. D-Glucono-1,5-lactone 6-phosphate + H2O <=> 6-Phospho-D-gluconate (R02035, EC 3.1.1.31). Catalysed by 6-phosphogluconolactonase: pgl (MUG94_09080).
Step 3: 6-Phospho-D-gluconate <=> D-Ribulose 5-phosphate. 6-Phospho-D-gluconate + NADP+ <=> D-Ribulose 5-phosphate + CO2 + NADPH + H+ (R01528, EC 1.1.1.44). Catalysed by 6-phosphogluconate dehydrogenase: gnd (MUG94_00015), gndA (MUG94_10965). Alternatively: 6-Phospho-D-gluconate + NAD+ <=> D-Ribulose 5-phosphate + CO2 + NADH + H+ (R10221, EC 1.1.1.343). Catalysed by 6-phosphogluconate dehydrogenase: gnd, gndA.
Step 4: D-Ribulose 5-phosphate <=> D-Xylulose 5-phosphate (R01529, EC 5.1.3.1). Catalysed by ribulose-phosphate 3-epimerase: rpe (MUG94_07325).
Step 5: From the product of step 3: D-Ribulose 5-phosphate <=> D-Ribose 5-phosphate. D-Ribose 5-phosphate <=> D-Ribulose 5-phosphate (R01056, EC 5.3.1.6). Catalysed by ribose 5-phosphate isomerase B: MUG94_10780.
Step 6: D-Ribose 5-phosphate + D-Xylulose 5-phosphate <=> Sedoheptulose 7-phosphate + D-Glyceraldehyde 3-phosphate. Sedoheptulose 7-phosphate + D-Glyceraldehyde 3-phosphate <=> D-Ribose 5-phosphate + D-Xylulose 5-phosphate (R01641, EC 2.2.1.1). Catalysed by transketolase: tkt (MUG94_09055).
Step 7: Sedoheptulose 7-phosphate + D-Glyceraldehyde 3-phosphate <=> D-Erythrose 4-phosphate + D-Fructose 6-phosphate (R08575, EC 2.2.1.2). Catalysed by transaldolase: tal (MUG94_09060).
Step 8: D-Erythrose 4-phosphate + D-Xylulose 5-phosphate <=> D-Fructose 6-phosphate + D-Glyceraldehyde 3-phosphate. D-Fructose 6-phosphate + D-Glyceraldehyde 3-phosphate <=> D-Erythrose 4-phosphate + D-Xylulose 5-phosphate (R01067, EC 2.2.1.1). Catalysed by transketolase: tkt.
Step 9: D-Fructose 6-phosphate <=> alpha-D-Glucose 6-phosphate. alpha-D-Glucose 6-phosphate <=> D-Fructose 6-phosphate (R13199, EC 5.3.1.9). Catalysed by glucose-6-phosphate isomerase: MUG94_09065.
Step 10: alpha-D-Glucose 6-phosphate <=> beta-D-Glucose 6-phosphate (R02739, EC 5.3.1.9). Catalysed by glucose-6-phosphate isomerase: MUG94_09065.

Methylcitrate cycle (module M00982, complete in this genome)
Step 1: Oxaloacetate + Propanoyl-CoA <=> 2-Methylcitrate. 2-Methylcitrate + CoA <=> Propanoyl-CoA + Oxaloacetate + H2O (R00931, EC 2.3.3.5). Catalysed by 2-methylcitrate synthase: MUG94_06210.
Step 2: 2-Methylcitrate <=> 2-Methyl-trans-aconitate. Reaction R11263. No gene is listed for this step.
Step 3: 2-Methyl-trans-aconitate <=> (Z)-But-2-ene-1,2,3-tricarboxylate. Reaction R11264. No gene is listed for this step.
  Alternative to steps 2-3: 2-Methylcitrate <=> (Z)-But-2-ene-1,2,3-tricarboxylate. 2-Methylcitrate <=> (Z)-But-2-ene-1,2,3-tricarboxylate + H2O (R04424, EC 4.2.1.79). Catalysed by 2-methylcitrate dehydratase: MUG94_06220.
Step 4: (Z)-But-2-ene-1,2,3-tricarboxylate <=> (2S,3R)-3-Hydroxybutane-1,2,3-tricarboxylate. (2S,3R)-3-Hydroxybutane-1,2,3-tricarboxylate <=> (Z)-But-2-ene-1,2,3-tricarboxylate + H2O (R04425, EC 4.2.1.99). Catalysed by aconitate hydratase A / 2-methylisocitrate dehydratase: MUG94_06930.
Step 5: (2S,3R)-3-Hydroxybutane-1,2,3-tricarboxylate <=> Succinate. (2S,3R)-3-Hydroxybutane-1,2,3-tricarboxylate <=> Pyruvate + Succinate (R00409, EC 4.1.3.30). Catalysed by isocitrate/methylisocitrate lyase: aceA (MUG94_01420); methylisocitrate lyase: prpB (MUG94_06215).
Step 6: Succinate <=> Fumarate. Quinone + Succinate <=> Hydroquinone + Fumarate (R02164, EC 1.3.5.1). Catalysed by succinate dehydrogenase flavoprotein subunit: sdhA (MUG94_04390); succinate dehydrogenase iron-sulfur subunit: MUG94_04385; succinate dehydrogenase cytochrome b subunit: sdhC (MUG94_04400); succinate dehydrogenase membrane anchor subunit: MUG94_04395.
Step 7: Fumarate <=> (S)-Malate. (S)-Malate <=> Fumarate + H2O (R01082, EC 4.2.1.2). Catalysed by fumarate hydratase, class II: MUG94_04640.
Step 8: (S)-Malate <=> Oxaloacetate. (S)-Malate + Quinone <=> Oxaloacetate + Hydroquinone (R00361, EC 1.1.5.4). Catalysed by malate dehydrogenase (quinone): MUG94_11795.

Phosphate acetyltransferase-acetate kinase pathway, acetyl-CoA => acetate (module M00579, complete in this genome)
Step 1: Acetyl-CoA <=> Acetyl phosphate. Acetyl-CoA + Orthophosphate <=> CoA + Acetyl phosphate (R00230, EC 2.3.1.8). Catalysed by phosphate acetyltransferase: pta (MUG94_00695).
Step 2: Acetyl phosphate <=> Acetate. ATP + Acetate <=> ADP + Acetyl phosphate (R00315, EC 2.7.2.1). Catalysed by acetate kinase: MUG94_00690.

Reductive pentose phosphate cycle (Calvin cycle) (module M00165, partly present)
Step 1: CO2 + D-Ribulose 1,5-bisphosphate <=> 3-Phospho-D-glycerate. Reaction R00024. No gene is listed for this step.
Step 2: 3-Phospho-D-glycerate <=> 3-Phospho-D-glyceroyl phosphate. ATP + 3-Phospho-D-glycerate <=> ADP + 3-Phospho-D-glyceroyl phosphate (R01512, EC 2.7.2.3). Catalysed by phosphoglycerate kinase: MUG94_09095.
Step 3: 3-Phospho-D-glyceroyl phosphate <=> D-Glyceraldehyde 3-phosphate. D-Glyceraldehyde 3-phosphate + Orthophosphate + NAD+ <=> 3-Phospho-D-glyceroyl phosphate + NADH + H+ (R01061, EC 1.2.1.12). Catalysed by glyceraldehyde 3-phosphate dehydrogenase (phosphorylating): gap (MUG94_02250), gap (MUG94_09100), MUG94_10915.
Step 4: D-Glyceraldehyde 3-phosphate <=> Glycerone phosphate (R01015, EC 5.3.1.1). Catalysed by triosephosphate isomerase (TIM): tpiA (MUG94_09090).
Step 5: D-Glyceraldehyde 3-phosphate + Glycerone phosphate <=> D-Fructose 1,6-bisphosphate. D-Fructose 1,6-bisphosphate <=> Glycerone phosphate + D-Glyceraldehyde 3-phosphate (R01068, EC 4.1.2.13). Catalysed by fructose-bisphosphate aldolase, class II: fbaA (MUG94_00820), MUG94_01065.
Step 6: D-Fructose 1,6-bisphosphate <=> D-Fructose 6-phosphate. D-Fructose 1,6-bisphosphate + H2O <=> D-Fructose 6-phosphate + Orthophosphate (R00762, EC 3.1.3.11). Catalysed by fructose-1,6-bisphosphatase II: glpX (MUG94_04655).
Step 7: D-Fructose 6-phosphate + D-Glyceraldehyde 3-phosphate <=> D-Erythrose 4-phosphate + D-Xylulose 5-phosphate. Reaction R01067 (tkt), as in step 8 of module M00004.
Step 8: D-Erythrose 4-phosphate + Glycerone phosphate <=> Sedoheptulose 1,7-bisphosphate. Sedoheptulose 1,7-bisphosphate <=> Glycerone phosphate + D-Erythrose 4-phosphate (R01829, EC 4.1.2.13). Catalysed by fructose-bisphosphate aldolase, class II: fbaA, MUG94_01065.
Step 9: From the product of step 7: D-Erythrose 4-phosphate + D-Fructose 6-phosphate <=> Sedoheptulose 7-phosphate + D-Glyceraldehyde 3-phosphate. Reaction R08575 (tal), as in step 7 of module M00004.
Step 10: From the product of step 8: Sedoheptulose 1,7-bisphosphate <=> Sedoheptulose 7-phosphate. Reaction R01845. No gene is listed for this step.
Step 11: Sedoheptulose 7-phosphate + D-Glyceraldehyde 3-phosphate <=> D-Ribose 5-phosphate + D-Xylulose 5-phosphate. Reaction R01641 (tkt), as in step 6 of module M00004.
Step 12: D-Ribose 5-phosphate <=> D-Ribulose 5-phosphate. Reaction R01056 (MUG94_10780), as in step 5 of module M00004.
Step 13: From the product of step 11: D-Xylulose 5-phosphate <=> D-Ribulose 5-phosphate. Reaction R01529 (rpe), as in step 4 of module M00004.
Step 14: D-Ribulose 5-phosphate <=> D-Ribulose 1,5-bisphosphate. Reaction R01523. No gene is listed for this step.

Phenylacetate degradation, phenylaxetate => acetyl-CoA/succinyl-CoA (module M00878, partly present)
Step 1: Phenylacetic acid <=> Phenylacetyl-CoA. ATP + Phenylacetic acid + CoA <=> AMP + Diphosphate + Phenylacetyl-CoA (R02539, EC 6.2.1.30). Catalysed by phenylacetate-CoA ligase: paaF (MUG94_14635).
Step 2: Phenylacetyl-CoA <=> 2-(1,2-Epoxy-1,2-dihydrophenyl)acetyl-CoA. Phenylacetyl-CoA + Oxygen + NADPH + H+ <=> 2-(1,2-Epoxy-1,2-dihydrophenyl)acetyl-CoA + H2O + NADP+ (R09838, EC 1.14.13.149). Catalysed by ring-1,2-phenylacetyl-CoA epoxidase subunit PaaA: paaA (MUG94_14605); ring-1,2-phenylacetyl-CoA epoxidase subunit PaaB: paaB (MUG94_14600); ring-1,2-phenylacetyl-CoA epoxidase subunit PaaC: paaC (MUG94_14595); ring-1,2-phenylacetyl-CoA epoxidase subunit PaaD: paaJ (MUG94_14590); ring-1,2-phenylacetyl-CoA epoxidase subunit PaaE: paaK (MUG94_14585).
Step 3: 2-(1,2-Epoxy-1,2-dihydrophenyl)acetyl-CoA <=> 2-Oxepin-2(3H)-ylideneacetyl-CoA (R09837, EC 5.3.3.18). Catalysed by 2-(1,2-epoxy-1,2-dihydrophenyl)acetyl-CoA isomerase: MUG94_09465.
Step 4: 2-Oxepin-2(3H)-ylideneacetyl-CoA <=> 3-Oxo-5,6-dehydrosuberyl-CoA semialdehyde. 2-Oxepin-2(3H)-ylideneacetyl-CoA + H2O <=> 3-Oxo-5,6-dehydrosuberyl-CoA semialdehyde (R09836, EC 3.3.2.12). Catalysed by oxepin-CoA hydrolase / 3-oxo-5,6-dehydrosuberyl-CoA semialdehyde dehydrogenase: paaZ (MUG94_14645).
Step 5: 3-Oxo-5,6-dehydrosuberyl-CoA semialdehyde <=> 3-Oxo-5,6-dehydrosuberyl-CoA. 3-Oxo-5,6-dehydrosuberyl-CoA semialdehyde + NADP+ + H2O <=> 3-Oxo-5,6-dehydrosuberyl-CoA + NADPH + H+ (R09820, EC 1.2.1.91). Catalysed by oxepin-CoA hydrolase / 3-oxo-5,6-dehydrosuberyl-CoA semialdehyde dehydrogenase: paaZ.
Step 6: 3-Oxo-5,6-dehydrosuberyl-CoA <=> 5-Carboxy-2-pentenoyl-CoA. 3-Oxo-5,6-dehydrosuberyl-CoA + CoA <=> 5-Carboxy-2-pentenoyl-CoA + Acetyl-CoA (R09839, EC 2.3.1.223). Catalysed by 2-(1,2-epoxy-1,2-dihydrophenyl)acetyl-CoA isomerase: MUG94_09465.
Step 7: 5-Carboxy-2-pentenoyl-CoA <=> (3S)-3-Hydroxyadipyl-CoA. 5-Carboxy-2-pentenoyl-CoA + H2O <=> (3S)-3-Hydroxyadipyl-CoA (R06942, EC 4.2.1.17). Catalysed by enoyl-CoA hydratase: MUG94_09435.
Step 8: (3S)-3-Hydroxyadipyl-CoA <=> 3-Oxoadipyl-CoA. (3S)-3-Hydroxyadipyl-CoA + NAD+ <=> 3-Oxoadipyl-CoA + NADH + H+ (R06941, EC 1.1.1.157). Catalysed by 3-hydroxybutyryl-CoA dehydrogenase: MUG94_14685.
Step 9: 3-Oxoadipyl-CoA <=> Succinyl-CoA. Succinyl-CoA + Acetyl-CoA <=> CoA + 3-Oxoadipyl-CoA (R00829, EC 2.3.1.16). Catalysed by acetyl-CoA acyltransferase: MUG94_07115, MUG94_06985.

Dissimilatory nitrate reduction, nitrate => ammonia (module M00530, partly present)
Step 1: Nitrate <=> Nitrite. Nitrite + Acceptor + H2O <=> Nitrate + Reduced acceptor (R00798, EC 1.7.99.-). Catalysed by nitrate reductase / nitrite oxidoreductase, alpha subunit: MUG94_14755; nitrate reductase / nitrite oxidoreductase, beta subunit: narH (MUG94_14750); nitrate reductase gamma subunit: narI (MUG94_14740). Alternatively: Nitrate + Hydroquinone <=> Nitrite + Quinone + H2O (R09497, EC 1.7.5.1). Catalysed by nitrate reductase / nitrite oxidoreductase, alpha subunit: MUG94_14755; nitrate reductase / nitrite oxidoreductase, beta subunit: narH; nitrate reductase gamma subunit: narI.
Step 2: Nitrite <=> Ammonia. Reaction R00787 or R05712. No gene is listed for this step.

Further reactions
  Acetyl-CoA <=> Malonyl-CoA. ATP + Acetyl-CoA + HCO3- <=> ADP + Orthophosphate + Malonyl-CoA (R00742, EC 6.4.1.2). Catalysed by acetyl-CoA/propionyl-CoA/long-chain acyl-CoA carboxylase, biotin carboxylase, biotin carboxyl carrier protein: MUG94_03050, MUG94_05095.
  3-Hydroxypropionyl-CoA <=> Propenoyl-CoA. 3-Hydroxypropionyl-CoA <=> Propenoyl-CoA + H2O (R03045, EC 4.2.1.17). Catalysed by enoyl-CoA hydratase: MUG94_09435.
  Propanoyl-CoA <=> (S)-Methylmalonyl-CoA. ATP + Propanoyl-CoA + HCO3- <=> ADP + Orthophosphate + (S)-Methylmalonyl-CoA (R01859, EC 6.4.1.3). Catalysed by acetyl-CoA/propionyl-CoA/long-chain acyl-CoA carboxylase, biotin carboxylase, biotin carboxyl carrier protein: MUG94_03050, MUG94_05095; propionyl-CoA/long-chain acyl-CoA carboxylase carboxyl transferase subunit: MUG94_05125.
  Crotonoyl-CoA <=> (S)-3-Hydroxybutanoyl-CoA. (S)-3-Hydroxybutanoyl-CoA <=> Crotonoyl-CoA + H2O (R03026, EC 4.2.1.17). Catalysed by enoyl-CoA hydratase: MUG94_09435.
  Acetoacetyl-CoA <=> Acetyl-CoA. 2 Acetyl-CoA <=> CoA + Acetoacetyl-CoA (R00238, EC 2.3.1.16, 2.3.1.9). Catalysed by acetyl-CoA C-acetyltransferase: MUG94_07115, MUG94_08845, MUG94_13860, MUG94_15555; acetyl-CoA acyltransferase: MUG94_07115, MUG94_06985.
  Catechol <=> 2-Hydroxymuconate semialdehyde. Catechol + Oxygen <=> 2-Hydroxymuconate semialdehyde (R00816, EC 1.13.11.2). Catalysed by catechol 2,3-dioxygenase: MUG94_01355; catechol 2,3-dioxygenase: MUG94_11135.
  4-Methylcatechol <=> 2-Hydroxy-5-methyl-cis,cis-muconic semialdehyde. 4-Methylcatechol + Oxygen <=> 2-Hydroxy-5-methyl-cis,cis-muconic semialdehyde (R05295, EC 1.13.11.2). Catalysed by catechol 2,3-dioxygenase: MUG94_01355; catechol 2,3-dioxygenase: MUG94_11135.
  Pyruvate <=> Oxaloacetate. ATP + Pyruvate + HCO3- <=> ADP + Orthophosphate + Oxaloacetate (R00344, EC 6.4.1.1). Catalysed by pyruvate carboxylase: MUG94_06365.
  Succinate <=> Succinyl-CoA. ATP + Succinate + CoA <=> ADP + Orthophosphate + Succinyl-CoA (R00405, EC 6.2.1.5). Catalysed by succinyl-CoA synthetase alpha subunit: sucD (MUG94_02605); succinyl-CoA synthetase beta subunit: sucC (MUG94_02600).
  2-Oxoglutarate <=> Isocitrate. Isocitrate + NADP+ <=> 2-Oxoglutarate + CO2 + NADPH + H+ (R00267, EC 1.1.1.42). Catalysed by isocitrate dehydrogenase: MUG94_04260.
  Isocitrate <=> cis-Aconitate. Isocitrate <=> cis-Aconitate + H2O (R01900, EC 4.2.1.3). Catalysed by aconitate hydratase A / 2-methylisocitrate dehydratase: MUG94_06930.
  cis-Aconitate <=> Citrate. Citrate <=> cis-Aconitate + H2O (R01325, EC 4.2.1.3). Catalysed by aconitate hydratase A / 2-methylisocitrate dehydratase: MUG94_06930.
  Oxaloacetate + Acetyl-CoA <=> Citrate. Citrate + CoA <=> Acetyl-CoA + H2O + Oxaloacetate (R00351, EC 2.3.3.1, 2.3.3.5). Catalysed by citrate synthase: MUG94_01470, MUG94_13105; 2-methylcitrate synthase: MUG94_06210.
  Isocitrate <=> Oxalosuccinate. Isocitrate + NADP+ <=> Oxalosuccinate + NADPH + H+ (R01899, EC 1.1.1.42). Catalysed by isocitrate dehydrogenase: MUG94_04260.
  Oxalosuccinate <=> 2-Oxoglutarate. Oxalosuccinate <=> 2-Oxoglutarate + CO2 (R00268, EC 1.1.1.42). Catalysed by isocitrate dehydrogenase: MUG94_04260.
  2-Oxoglutarate <=> L-Glutamate. L-Glutamate + NADP+ + H2O <=> 2-Oxoglutarate + Ammonia + NADPH + H+ (R00248, EC 1.4.1.13, 1.4.1.4). Catalysed by glutamate dehydrogenase (NADP+): gdhA (MUG94_14850); glutamate synthase (NADPH) large chain: gltB (MUG94_07540); glutamate synthase (NADPH) small chain: MUG94_07545.
  5-Aminopentanoate <=> 5-Oxopentanoate. 5-Aminopentanoate + 2-Oxoglutarate <=> 5-Oxopentanoate + L-Glutamate (R02274, EC 2.6.1.48). Catalysed by 4-aminobutyrate aminotransferase / (S)-3-amino-2-methylpropionate transaminase / 5-aminovalerate transaminase: gabT (MUG94_14330).
  5-Oxopentanoate <=> Glutarate. 5-Oxopentanoate + NAD+ + H2O <=> Glutarate + NADH + H+ (R02401, EC 1.2.1.20). Catalysed by succinate-semialdehyde dehydrogenase / glutarate-semialdehyde dehydrogenase: MUG94_04770, MUG94_15840.
  Glutaryl-CoA <=> Crotonoyl-CoA. Glutaryl-CoA + Electron-transferring flavoprotein <=> Crotonoyl-CoA + Reduced electron-transferring flavoprotein + CO2 (R02488, EC 1.3.8.6). Catalysed by glutaryl-CoA dehydrogenase: MUG94_01555, MUG94_05480, MUG94_08325, MUG94_15650, MUG94_16205.
  Glycine <=> L-Serine. 5,10-Methylenetetrahydrofolate + Glycine + H2O <=> Tetrahydrofolate + L-Serine (R00945, EC 2.1.2.1). Catalysed by glycine hydroxymethyltransferase: MUG94_04320, MUG94_16360.
  D-Glycerate <=> 2-Phospho-D-glycerate. D-Glycerate + ATP <=> 2-Phospho-D-glycerate + ADP (R08572, EC 2.7.1.165). Catalysed by glycerate 2-kinase: MUG94_00325.
  2-Phospho-D-glycerate <=> Phosphoenolpyruvate. 2-Phospho-D-glycerate <=> Phosphoenolpyruvate + H2O (R00658, EC 4.2.1.11). Catalysed by enolase 1/2/3: eno (MUG94_04460).
  trans-Cinnamate <=> cis-3-(3-Carboxyethenyl)-3,5-cyclohexadiene-1,2-diol. trans-Cinnamate + Oxygen + NADH + H+ <=> cis-3-(3-Carboxyethenyl)-3,5-cyclohexadiene-1,2-diol + NAD+ (R06783, EC 1.14.12.19). Catalysed by 3-phenylpropionate/trans-cinnamate dioxygenase ferredoxin reductase component: MUG94_01720; 3-phenylpropionate/trans-cinnamate dioxygenase ferredoxin component: MUG94_15475.
  trans-3-Hydroxycinnamate <=> trans-2,3-Dihydroxycinnamate. trans-3-Hydroxycinnamate + Oxygen + NADH + H+ <=> trans-2,3-Dihydroxycinnamate + H2O + NAD+ (R06787, EC 1.14.13.127). Catalysed by 3-(3-hydroxy-phenyl)propionate hydroxylase: MUG94_16680.
  4-Methylbenzyl alcohol <=> p-Tolualdehyde. 4-Methylbenzyl alcohol + NAD+ <=> p-Tolualdehyde + NADH + H+ (R05282, EC 1.1.1.90). Catalysed by aryl-alcohol dehydrogenase: MUG94_00865.
  2-Methylbenzyl alcohol <=> 2-Methylbenzaldehyde. 2-Methylbenzyl alcohol + NAD+ <=> 2-Methylbenzaldehyde + NADH + H+ (R05348, EC 1.1.1.90). Catalysed by aryl-alcohol dehydrogenase: MUG94_00865.
  3-Methylbenzyl alcohol <=> 3-Methylbenzaldehyde. 3-Methylbenzyl alcohol + NAD+ <=> 3-Methylbenzaldehyde + NADH + H+ (R05347, EC 1.1.1.90). Catalysed by aryl-alcohol dehydrogenase: MUG94_00865.
  Acetate <=> Acetyl-CoA. ATP + Acetate + CoA <=> AMP + Diphosphate + Acetyl-CoA (R00235, EC 6.2.1.1). Catalysed by acetyl-CoA synthetase: acs (MUG94_00900), MUG94_09420, acs (MUG94_15005).
  Formate + Tetrahydrofolate <=> 10-Formyltetrahydrofolate. Tetrahydrofolate + Formate + ATP <=> ADP + Orthophosphate + 10-Formyltetrahydrofolate (R00943, EC 6.3.4.3). Catalysed by formate--tetrahydrofolate ligase: MUG94_17050.
  10-Formyltetrahydrofolate <=> 5,10-Methenyltetrahydrofolate. 5,10-Methenyltetrahydrofolate + H2O <=> 10-Formyltetrahydrofolate + H+ (R01655, EC 3.5.4.9). Catalysed by methylenetetrahydrofolate dehydrogenase (NADP+) / methenyltetrahydrofolate cyclohydrolase: MUG94_04325.
  5,10-Methenyltetrahydrofolate <=> 5,10-Methylenetetrahydrofolate. 5,10-Methylenetetrahydrofolate + NADP+ <=> 5,10-Methenyltetrahydrofolate + NADPH (R01220, EC 1.5.1.5). Catalysed by methylenetetrahydrofolate dehydrogenase (NADP+) / methenyltetrahydrofolate cyclohydrolase: MUG94_04325.
  5,10-Methylenetetrahydrofolate <=> 5-Methyltetrahydrofolate. 5-Methyltetrahydrofolate + NAD+ <=> 5,10-Methylenetetrahydrofolate + NADH + H+ (R07168, EC 1.5.1.54). Catalysed by methylenetetrahydrofolate reductase (NADH): MUG94_03620, MUG94_03695.
  Coenzyme F420-0 <=> Coenzyme F420-1. Coenzyme F420-0 + GTP + L-Glutamate <=> Coenzyme F420-1 + GDP + Orthophosphate (R09399, EC 6.3.2.31). Catalysed by dehydro coenzyme F420 reductase / coenzyme F420-0:L-glutamate ligase / coenzyme F420-1:gamma-L-glutamate ligase: cofE (MUG94_02860).
  Coenzyme F420-1 <=> Coenzyme F420. Coenzyme F420-1 + GTP + L-Glutamate <=> Coenzyme F420 + GDP + Orthophosphate (R09400, EC 6.3.2.34). Catalysed by dehydro coenzyme F420 reductase / coenzyme F420-0:L-glutamate ligase / coenzyme F420-1:gamma-L-glutamate ligase: cofE.
  3-Sulfopyruvate <=> Sulfoacetaldehyde. 3-Sulfopyruvate <=> Sulfoacetaldehyde + CO2 (R05774, EC 4.1.1.79). Catalysed by sulfopyruvate decarboxylase subunit alpha: MUG94_11690.
  L-Aspartate <=> 4-Phospho-L-aspartate. ATP + L-Aspartate <=> ADP + 4-Phospho-L-aspartate (R00480, EC 2.7.2.4). Catalysed by aspartate kinase: MUG94_01020.
  4-Phospho-L-aspartate <=> L-Aspartate 4-semialdehyde. L-Aspartate 4-semialdehyde + Orthophosphate + NADP+ <=> 4-Phospho-L-aspartate + NADPH + H+ (R02291, EC 1.2.1.11). Catalysed by aspartate-semialdehyde dehydrogenase: asd (MUG94_14000).
  2-Hydroxy-5-carboxymethylmuconate semialdehyde <=> 5-Carboxymethyl-2-hydroxymuconate. 2-Hydroxy-5-carboxymethylmuconate semialdehyde + NAD+ + H2O <=> 5-Carboxymethyl-2-hydroxymuconate + NADH + H+ (R04418, EC 1.2.1.60). Catalysed by 5-carboxymethyl-2-hydroxymuconic-semialdehyde dehydrogenase: hpaE (MUG94_08160).
  L-Ribulose 5-phosphate <=> D-Xylulose 5-phosphate (R05850, EC 5.1.3.4). Catalysed by L-ribulose-5-phosphate 4-epimerase: MUG94_08480.
  2-Dehydro-3-deoxy-6-phospho-D-gluconate <=> Pyruvate + D-Glyceraldehyde 3-phosphate. 2-Dehydro-3-deoxy-6-phospho-D-gluconate <=> D-Glyceraldehyde 3-phosphate + Pyruvate (R05605, EC 4.1.2.14). Catalysed by 2-dehydro-3-deoxyphosphogluconate aldolase / (4S)-4-hydroxy-2-oxoglutarate aldolase: MUG94_02320.
  3-Oxopropanoate <=> Acetyl-CoA. 3-Oxopropanoate + CoA + NAD+ <=> Acetyl-CoA + CO2 + NADH + H+ (R00705, EC 1.2.1.18, 1.2.1.27). Catalysed by malonate-semialdehyde dehydrogenase (acetylating) / methylmalonate-semialdehyde dehydrogenase: MUG94_03885.
  3-Oxopropanoate <=> Acetyl-CoA. 3-Oxopropanoate + CoA + NADP+ <=> Acetyl-CoA + CO2 + NADPH + H+ (R00706, EC 1.2.1.18). Catalysed by malonate-semialdehyde dehydrogenase (acetylating) / methylmalonate-semialdehyde dehydrogenase: MUG94_03885.
  D-Fructose 6-phosphate <=> D-Fructose 1,6-bisphosphate. ATP + D-Fructose 6-phosphate <=> ADP + D-Fructose 1,6-bisphosphate (R00756, EC 2.7.1.11). Catalysed by ATP-dependent phosphofructokinase / diphosphate-dependent phosphofructokinase: MUG94_13935.
  2-Oxo-2,3-dihydrofuran-5-acetate <=> 3-Oxoadipate. 2-Oxo-2,3-dihydrofuran-5-acetate + H2O <=> 3-Oxoadipate (R02991, EC 3.1.1.24). Catalysed by 3-oxoadipate enol-lactonase: MUG94_13820; 3-oxoadipate enol-lactonase / 4-carboxymuconolactone decarboxylase: pcaC (MUG94_13815).
  Benzyl alcohol <=> Benzaldehyde. Benzyl alcohol + NAD+ <=> Benzaldehyde + NADH + H+ (R01763, EC 1.1.1.90). Catalysed by aryl-alcohol dehydrogenase: MUG94_00865.
  Acetaldehyde <=> Acetate. Acetaldehyde + NAD+ + H2O <=> Acetate + NADH + H+ (R00710, EC 1.2.1.3). Catalysed by aldehyde dehydrogenase (NAD+): MUG94_00340, MUG94_09430, MUG94_11680.
  Glycolate <=> Glyoxylate. Glycolate + Oxygen <=> Glyoxylate + Hydrogen peroxide (R00475, EC 1.1.3.15). Catalysed by glycolate dehydrogenase FAD-linked subunit: MUG94_02175, MUG94_16335.
  Glycolate <=> Glyoxylate. Glycolate + Acceptor <=> Glyoxylate + Reduced acceptor (R00476, EC 1.1.99.14). Catalysed by glycolate dehydrogenase FAD-linked subunit: MUG94_02175, MUG94_16335.
  Succinate <=> Succinyl-CoA. Succinyl-CoA + Acetate <=> Acetyl-CoA + Succinate (R10343, EC 2.8.3.18). Catalysed by succinyl-CoA:acetate CoA-transferase: MUG94_02335.
  (S)-Malate <=> Glyoxylate. (S)-Malate + CoA <=> Acetyl-CoA + H2O + Glyoxylate (R00472, EC 2.3.3.9). Catalysed by malate synthase: aceB (MUG94_01415), aceB (MUG94_16445).
  Pyruvate <=> Phosphoenolpyruvate. ATP + Pyruvate <=> ADP + Phosphoenolpyruvate (R00200, EC 2.7.1.40). Catalysed by pyruvate kinase: pyk (MUG94_07555).
  Dehydro coenzyme F420-0 <=> Coenzyme F420-0. Coenzyme F420-0 + FMN <=> Dehydro coenzyme F420-0 + Reduced FMN (R12720, EC 1.3.8.17). Catalysed by dehydro coenzyme F420 reductase / coenzyme F420-0:L-glutamate ligase / coenzyme F420-1:gamma-L-glutamate ligase: cofE.
  Pyruvate <=> Acetyl-CoA. Pyruvate + CoA + NAD+ <=> Acetyl-CoA + CO2 + NADH + H+ (R00209, EC 1.2.1.104). Catalysed by pyruvate dehydrogenase E1 component: aceE (MUG94_10995); dihydrolipoyl dehydrogenase: lpdA (MUG94_06710), lpdA (MUG94_09365); pyruvate dehydrogenase E2 component (dihydrolipoyllysine-residue acetyltransferase): sucB (MUG94_06705).
  Pyruvate + Succinate semialdehyde <=> 2,4-Dihydroxyhept-2-enedioate. Succinate semialdehyde + Pyruvate <=> 2,4-Dihydroxyhept-2-enedioate (R01647, EC 4.1.2.52). Catalysed by 4-hydroxy-2-oxoheptanedioate aldolase: MUG94_08175.
  Succinate semialdehyde <=> Succinate. Succinate semialdehyde + NAD+ + H2O <=> Succinate + NADH + H+ (R00713, EC 1.2.1.16). Catalysed by succinate-semialdehyde dehydrogenase / glutarate-semialdehyde dehydrogenase: MUG94_04770, MUG94_15840.
  Succinate semialdehyde <=> Succinate. Succinate semialdehyde + NADP+ + H2O <=> Succinate + NADPH + H+ (R00714, EC 1.2.1.16, 1.2.1.79). Catalysed by succinate-semialdehyde dehydrogenase / glutarate-semialdehyde dehydrogenase: MUG94_04770, MUG94_15840.
  (S)-3-Hydroxybutanoyl-CoA <=> Acetoacetyl-CoA. (S)-3-Hydroxybutanoyl-CoA + NADP+ <=> Acetoacetyl-CoA + NADPH + H+ (R01976, EC 1.1.1.157). Catalysed by 3-hydroxybutyryl-CoA dehydrogenase: MUG94_14685.
  Oxaloacetate <=> Phosphoenolpyruvate. GTP + Oxaloacetate <=> GDP + Phosphoenolpyruvate + CO2 (R00431, EC 4.1.1.32). Catalysed by phosphoenolpyruvate carboxykinase (GTP): MUG94_01730.
  Oxaloacetate <=> Phosphoenolpyruvate. ITP + Oxaloacetate <=> IDP + Phosphoenolpyruvate + CO2 (R00726, EC 4.1.1.32). Catalysed by phosphoenolpyruvate carboxykinase (GTP): MUG94_01730.
  L-Glutamate <=> L-Glutamine. 2 L-Glutamate + NADP+ <=> L-Glutamine + 2-Oxoglutarate + NADPH + H+ (R00114, EC 1.4.1.13). Catalysed by glutamate synthase (NADPH) large chain: gltB; glutamate synthase (NADPH) small chain: MUG94_07545.
  L-Glutamate <=> 2-Oxoglutarate. L-Glutamate + NAD+ + H2O <=> 2-Oxoglutarate + Ammonia + NADH + H+ (R00243, EC 1.4.1.2). Catalysed by glutamate dehydrogenase: MUG94_12605.
  2-Oxoglutarate <=> Succinyl-CoA. 2-Oxoglutarate + CoA + NAD+ <=> Succinyl-CoA + CO2 + NADH + H+ (R08549, EC 1.2.1.105). Catalysed by dihydrolipoyl dehydrogenase: lpdA; multifunctional 2-oxoglutarate metabolism enzyme: MUG94_12345.
  L-Glutamate <=> 4-Aminobutanoate. L-Glutamate <=> 4-Aminobutanoate + CO2 (R00261, EC 4.1.1.15). Catalysed by glutamate decarboxylase: MUG94_09305.
  4-Aminobutanoate <=> Succinate semialdehyde. 4-Aminobutanoate + 2-Oxoglutarate <=> Succinate semialdehyde + L-Glutamate (R01648, EC 2.6.1.19). Catalysed by 4-aminobutyrate aminotransferase / (S)-3-amino-2-methylpropionate transaminase / 5-aminovalerate transaminase: gabT.
  L-Glutamate <=> L-Glutamyl-tRNA(Glu). tRNA(Glu) + L-Glutamate + ATP <=> L-Glutamyl-tRNA(Glu) + Diphosphate + AMP (R05578, EC 6.1.1.17). Catalysed by glutamyl-tRNA synthetase: gluQRS (MUG94_03020), gltX (MUG94_11500).
  L-Glutamyl-tRNA(Glu) <=> (S)-4-Amino-5-oxopentanoate. L-Glutamyl-tRNA(Glu) + NADPH + H+ <=> (S)-4-Amino-5-oxopentanoate + tRNA(Glu) + NADP+ (R04109, EC 1.2.1.70). Catalysed by glutamyl-tRNA reductase: MUG94_12940.
  (S)-4-Amino-5-oxopentanoate <=> 5-Aminolevulinate. 5-Aminolevulinate <=> (S)-4-Amino-5-oxopentanoate (R02272, EC 5.4.3.8). Catalysed by glutamate-1-semialdehyde 2,1-aminomutase: hemL (MUG94_12900).
  5-Aminolevulinate <=> Porphobilinogen. 2 5-Aminolevulinate <=> Porphobilinogen + 2 H2O (R00036, EC 4.2.1.24). Catalysed by porphobilinogen synthase: hemB (MUG94_12905).
  Porphobilinogen <=> Hydroxymethylbilane. 4 Porphobilinogen + H2O <=> Hydroxymethylbilane + 4 Ammonia (R00084, EC 2.5.1.61). Catalysed by hydroxymethylbilane synthase: hemC (MUG94_12915).
  Isocitrate <=> Glyoxylate. Isocitrate <=> Succinate + Glyoxylate (R00479, EC 4.1.3.1). Catalysed by isocitrate/methylisocitrate lyase: aceA.
  3-Phospho-D-glycerate <=> 3-Phosphonooxypyruvate. 3-Phospho-D-glycerate + NAD+ <=> 3-Phosphonooxypyruvate + NADH + H+ (R01513, EC 1.1.1.95). Catalysed by D-3-phosphoglycerate dehydrogenase / 2-oxoglutarate reductase: serA (MUG94_11635).
  D-Fructose 6-phosphate <=> D-Erythrose 4-phosphate. D-Fructose 6-phosphate + Orthophosphate <=> Acetyl phosphate + D-Erythrose 4-phosphate + H2O (R00761, EC 4.1.2.22). Catalysed by xylulose-5-phosphate/fructose-6-phosphate phosphoketolase: MUG94_00255.
  D-Fructose 6-phosphate <=> D-Fructose 1,6-bisphosphate. Diphosphate + D-Fructose 6-phosphate <=> Orthophosphate + D-Fructose 1,6-bisphosphate (R00764, EC 2.7.1.90). Catalysed by ATP-dependent phosphofructokinase / diphosphate-dependent phosphofructokinase: MUG94_13935.
  D-Ribose 5-phosphate <=> 5-Phospho-alpha-D-ribose 1-diphosphate. ATP + D-Ribose 5-phosphate <=> AMP + 5-Phospho-alpha-D-ribose 1-diphosphate (R01049, EC 2.7.6.1). Catalysed by ribose-phosphate pyrophosphokinase: MUG94_04845.
  L-Serine <=> O-Acetyl-L-serine. L-Serine + Acetyl-CoA <=> O-Acetyl-L-serine + CoA (R00586, EC 2.3.1.30). Catalysed by serine O-acetyltransferase: cysE (MUG94_10960).
  L-Serine <=> 5,10-Methylenetetrahydromethanopterin. L-Serine + 5,6,7,8-Tetrahydromethanopterin <=> 5,10-Methylenetetrahydromethanopterin + Glycine + H2O (R09099, EC 2.1.2.1). Catalysed by glycine hydroxymethyltransferase: MUG94_04320, MUG94_16360.
  2-Phospho-D-glycerate <=> 3-Phospho-D-glycerate (R01518, EC 5.4.2.11). Catalysed by 2,3-bisphosphoglycerate-dependent phosphoglycerate mutase: MUG94_02060.
  alpha-D-Glucose 6-phosphate <=> beta-D-Fructose 6-phosphate (R02740, EC 5.3.1.9). Catalysed by glucose-6-phosphate isomerase: MUG94_09065.
  Benzene-1,2,4-triol <=> 2-Maleylacetate. Benzene-1,2,4-triol + Oxygen <=> 2-Maleylacetate (R03891, EC 1.13.11.37). Catalysed by hydroxyquinol 1,2-dioxygenase: MUG94_07245.
  Benzene-1,2,4-triol <=> 3-Hydroxy-cis,cis-muconate. Benzene-1,2,4-triol + Oxygen <=> 3-Hydroxy-cis,cis-muconate (R04061, EC 1.13.11.37). Catalysed by hydroxyquinol 1,2-dioxygenase: MUG94_07245.
  Maleylpyruvate <=> 3-Fumarylpyruvate (R03868, EC 5.2.1.4). Catalysed by maleylpyruvate isomerase: MUG94_06110.
  Phenol <=> Catechol. Phenol + Oxygen + NADPH + H+ <=> Catechol + NADP+ + H2O (R00815, EC 1.14.13.7). Catalysed by phenol 2-monooxygenase (NADPH): MUG94_07855.
  3,4-Dihydroxybenzoate <=> 3-Carboxy-cis,cis-muconate. 3,4-Dihydroxybenzoate + Oxygen <=> 3-Carboxy-cis,cis-muconate (R01631, EC 1.13.11.3). Catalysed by protocatechuate 3,4-dioxygenase, alpha subunit: pcaG (MUG94_13830); protocatechuate 3,4-dioxygenase, beta subunit: pcaH (MUG94_13835).
  3,4-Dihydroxybenzoate <=> 4-Carboxy-2-hydroxymuconate semialdehyde. 3,4-Dihydroxybenzoate + Oxygen <=> 4-Carboxy-2-hydroxymuconate semialdehyde (R01632, EC 1.13.11.8). Catalysed by protocatechuate 4,5-dioxygenase, alpha chain: MUG94_03645; protocatechuate 4,5-dioxygenase, beta chain: MUG94_03650.
  4-Hydroxybenzoate <=> 3,4-Dihydroxybenzoate. 4-Hydroxybenzoate + Oxygen + NADPH + H+ <=> 3,4-Dihydroxybenzoate + NADP+ + H2O (R01298, EC 1.14.13.2). Catalysed by p-hydroxybenzoate 3-monooxygenase: MUG94_13840.
  2,3-Dihydroxytoluene <=> 2-Hydroxy-6-keto-2,4-heptadienoate. 2,3-Dihydroxytoluene + Oxygen <=> 2-Hydroxy-6-keto-2,4-heptadienoate (R04089, EC 1.13.11.2). Catalysed by catechol 2,3-dioxygenase: MUG94_01355; catechol 2,3-dioxygenase: MUG94_11135.
  Formaldehyde <=> Formate. Formaldehyde + NAD+ + H2O <=> Formate + NADH + H+ (R00604, EC 1.2.1.46). Catalysed by glutathione-independent formaldehyde dehydrogenase: fdhA (MUG94_14115).
